L-ornithine biosynthesis I in an organism or community that the file does not name
Subsystem of ecoli_k12-draft (kshitijtandon/fisabio-gapseq-workshop), a genome-scale metabolic model of an organism or community that the file does not name. It holds 6 reactions and 6 genes.

1. N2-Acetyl-L-ornithine amidohydrolase, EC 3.5.1.16
   H2O + N-Acetylornithine <=> Acetate + Ornithine  (cytosol)
   Genes: NP_418392.1

2. N-acetyl-L-citrulline amidohydrolase, EC 3.5.1.16
   H2O + N-Acetyl-L-citrulline <=> Acetate + Citrulline  (cytosol)
   Genes: NP_418392.1

3. N2-Acetyl-L-ornithine:2-oxoglutarate aminotransferase, EC 2.6.1.11, 2.6.1.69
   2-Oxoglutarate + N-Acetylornithine <=> L-Glutamate + 2-Acetamido-5-oxopentanoate  (cytosol)
   Genes: NP_416262.1 or NP_417818.1

4. Acetyl-CoA:L-glutamate N-acetyltransferase, EC 2.3.1.1
   L-Glutamate + Acetyl-CoA => H+ + CoA + N-Acetyl-L-glutamate  (cytosol)
   Genes: NP_417295.1

5. ATP:N-acetyl-L-glutamate 5-phosphotransferase, EC 2.7.2.8
   ATP + N-Acetyl-L-glutamate <=> ADP + n-acetylglutamyl-phosphate  (cytosol)
   Genes: NP_418394.3

6. N-acetyl-L-glutamate-5-semialdehyde:NADP+ 5-oxidoreductase (phosphrylating), EC 1.2.1.38
   Phosphate + NADP + 2-Acetamido-5-oxopentanoate <=> H+ + NADPH + n-acetylglutamyl-phosphate  (cytosol)
   Genes: NP_418393.1